A KEGG organism pathway
Organism: Arthrobacter sp. NyZ413 (Prokaryotes > Bacteria > Actinomycetota > Arthrobacter)
The steps and any description are KEGG's general ones. This genome's genes are matched to them by orthology.

Reactions:
L-Tryptophan => L-Formylkynurenine. L-Tryptophan + Oxygen <=> L-Formylkynurenine (R00678, EC 1.13.11.11). Catalysed by tryptophan 2,3-dioxygenase: kynA (ABCW42_07205).
3-Hydroxy-L-kynurenine => 3-Hydroxyanthranilate. 3-Hydroxy-L-kynurenine + H2O <=> 3-Hydroxyanthranilate + L-Alanine (R02668, EC 3.7.1.3). Catalysed by kynureninase: ABCW42_12095.
3-Hydroxyanthranilate => Cinnavalininate. 2 3-Hydroxyanthranilate + 4 Oxygen <=> Cinnavalininate + 2 Superoxide + 2 Hydrogen peroxide + 2 H+ (R02670, EC 1.11.1.6). Catalysed by catalase: ABCW42_16070.
Indole-3-acetaldehyde => Indole-3-acetate. Indole-3-acetaldehyde + NAD+ + H2O <=> Indole-3-acetate + NADH + H+ (R02678, EC 1.2.1.3). Catalysed by aldehyde dehydrogenase (NAD+): ABCW42_21435.
(Indol-3-yl)acetamide => Indole-3-acetate. (Indol-3-yl)acetamide + H2O <=> Indole-3-acetate + Ammonia (R03096, EC 3.5.1.4). Catalysed by amidase: ABCW42_00300, ABCW42_12505, ABCW42_16110, ABCW42_18080, ABCW42_20135.
L-Formylkynurenine => Formylanthranilate. L-Formylkynurenine + H2O <=> Formylanthranilate + L-Alanine (R03936, EC 3.7.1.3). Catalysed by kynureninase: ABCW42_12095.
L-Kynurenine => Anthranilate. L-Kynurenine + H2O <=> Anthranilate + L-Alanine (R00987, EC 3.7.1.3). Catalysed by kynureninase: ABCW42_12095.
2-Oxoadipate => Glutaryl-CoA. 2-Oxoadipate + CoA + NAD+ <=> Glutaryl-CoA + CO2 + NADH + H+ (R01933, EC 1.2.1.-). Catalysed by dihydrolipoyl dehydrogenase: lpdA (ABCW42_08200).
Glutaryl-CoA => Crotonoyl-CoA. Glutaryl-CoA + Electron-transferring flavoprotein <=> Crotonoyl-CoA + Reduced electron-transferring flavoprotein + CO2 (R02488, EC 1.3.8.6). Catalysed by glutaryl-CoA dehydrogenase: ABCW42_02225, ABCW42_06925, ABCW42_15950, ABCW42_21180.
Crotonoyl-CoA => (S)-3-Hydroxybutanoyl-CoA. (S)-3-Hydroxybutanoyl-CoA <=> Crotonoyl-CoA + H2O (R03026, EC 4.2.1.17). Catalysed by enoyl-CoA hydratase: ABCW42_01555.
Acetoacetyl-CoA => Acetyl-CoA. 2 Acetyl-CoA <=> CoA + Acetoacetyl-CoA (R00238, EC 2.3.1.9). Catalysed by acetyl-CoA C-acetyltransferase: ABCW42_01495, ABCW42_06020, ABCW42_11675, ABCW42_11825, ABCW42_15635.
5-Hydroxyindoleacetaldehyde => 5-Hydroxyindoleacetate. 5-Hydroxyindoleacetaldehyde + NAD+ + H2O <=> 5-Hydroxyindoleacetate + H+ + NADH (R04903, EC 1.2.1.3). Catalysed by aldehyde dehydrogenase (NAD+): ABCW42_21435.

Name of this pathway: Tryptophan metabolism - Arthrobacter sp. NyZ413
KEGG pathway artn00380
Class: Metabolism > Amino acid metabolism
